Glycolysis / Gluconeogenesis in Thermoplasma volcanium (strain ATCC 51530 / DSM 4299 / JCM 9571 / NBRC 15438 / GSS1)
Subsystem of Path2Models BMID000000141411, a genome-scale metabolic model of Thermoplasma volcanium (strain ATCC 51530 / DSM 4299 / JCM 9571 / NBRC 15438 / GSS1). It holds 40 reactions and 37 genes.
The model assigns no subsystems; reactions are grouped by the KEGG pathway of their KEGG reaction, so a group may be only a fragment of its pathway. Arrows are two-way because the pipeline did not curate directions.

reaction | equation | compartment | EC | gene rule | PMID
MNXR2184_i: D-fructose-1,6-bisphosphate D-glyceraldehyde-3-phosphate-lyase (glycerone-phosphate-forming) | D-fructofuranose 1,6-bisphosphate(4-) ⇌ D-glyceraldehyde 3-phosphate + glycerone phosphate | intracellular | 4.1.2.13 | fbp | -
MNXR5115_i: D-glyceraldehyde-3-phosphate aldose-ketose-isomerase | glycerone phosphate ⇌ D-glyceraldehyde 3-phosphate | intracellular | 5.3.1.1 | TVG_RS06885 | -
MNXR2549_i: D-glyceraldehyde-3-phosphate:NAD+ oxidoreductase (phosphorylating) | H(+) + NADH(2-) + 3-phosphonato-D-glyceroyl phosphate(4-) ⇌ D-glyceraldehyde 3-phosphate + NAD(+) + phosphate | intracellular | 1.2.1.12, 1.2.1.13, 1.2.1.59 | TVG_RS02385 | -
MNXR2550_i: D-glyceraldehyde-3-phosphate:NADP+ oxidoreductase (phosphorylating) | H(+) + 3-phosphonato-D-glyceroyl phosphate(4-) + NADPH ⇌ NADP(+) + D-glyceraldehyde 3-phosphate + phosphate | intracellular | 1.2.1.13, 1.2.1.59 | TVG_RS02385 | -
MNXR8399_i: D-glyceraldehyde-3-phosphate:ferredoxin oxidoreductase | 2 H(+) + 3-phospho-D-glycerate + 2 reduced ferredoxin ⇌ 2 oxidized ferredoxin + H2O + D-glyceraldehyde 3-phosphate | intracellular | 1.2.7.5, 1.2.7.6 | TVG_RS04280 or TVG_RS06635 | -
MNXR6972_i: D-glyceraldehyde 3-phosphate:NADP+ oxidoreductase | H2O + NADP(+) + D-glyceraldehyde 3-phosphate ⇌ 2 H(+) + 3-phospho-D-glycerate + NADPH | intracellular | 1.2.1.9 | TVG_RS04280 or TVG_RS06635 | -
MNXR4195_i: 2-Phospho-D-glycerate 2,3-phosphomutase | 3-phospho-D-glycerate ⇌ 2-phospho-D-glycerate | intracellular | 5.4.2.1, 5.4.2.4 | TVG_RS01340 or TVG_RS03940 or TVG_RS04490 or TVG_RS06195 | -
MNXR1898_i: 2-phospho-D-glycerate hydro-lyase (phosphoenolpyruvate-forming) | H2O + phosphoenolpyruvate ⇌ 2-phospho-D-glycerate | intracellular | 4.2.1.11 | eno | -
MNXR4189_i: ATP:3-phospho-D-glycerate 1-phosphotransferase | 3-phosphonato-D-glyceroyl phosphate(4-) + ADP ⇌ 3-phospho-D-glycerate + ATP | intracellular | 2.7.2.3 | TVG_RS02775 | -
MNXR56605_i: pyruvate:ferredoxin 2-oxidoreductase (CoA-acetylating) | H(+) + CO(2) + reduced ferredoxin + acetyl-CoA(4-) ⇌ CoA + oxidized ferredoxin + pyruvate | intracellular | 1.2.7.-, 1.2.7.1 | TVG_RS04495 or TVG_RS04500 or porA or TVG_RS04510 or lpdA or TVG_RS00520 or TVG_RS00525 or TVG_RS00530 or TVG_RS07400 | -
MNXR59103_i: pyruvate:thiamin diphosphate acetaldehydetransferase (decarboxylating) | H(+) + H(+) + pyruvate + Thiamine diphosphate ⇌ CO(2) + 2-Hydroxyethyl-ThPP | intracellular | 1.2.4.1, 2.2.1.6, 4.1.1.1 | TVG_RS00525 or TVG_RS00530 or lpdA or TVG_RS00520 or TVG_RS07400 or TVG_RS04495 or TVG_RS04500 or porA or TVG_RS04510 | -
MNXR59470_i: R03270 | H(+) + [Dihydrolipoyllysine-residue acetyltransferase] S-acetyldihydrolipoyllysine + Thiamine diphosphate ⇌ 2-Hydroxyethyl-ThPP + Enzyme N6-(lipoyl)lysine | intracellular | 1.2.4.1 | TVG_RS00525 or TVG_RS00530 or lpdA or TVG_RS00520 or TVG_RS07400 or TVG_RS04495 or TVG_RS04500 or porA or TVG_RS04510 | -
MNXR60456_i: enzyme N6-(dihydrolipoyl)lysine:NAD+ oxidoreductase | H(+) + NADH(2-) + Enzyme N6-(lipoyl)lysine ⇌ dihydrolipoylprotein + NAD(+) | intracellular | 1.8.1.4 | lpdA or TVG_RS07400 or TVG_RS04560 or TVG_RS04565 or TVG_RS07135 or TVG_RS07140 or TVG_RS00520 or TVG_RS00525 or TVG_RS00530 or TVG_RS04495 or TVG_RS04500 or porA or TVG_RS04510 | -
MNXR15075_i: acetyl-CoA:enzyme N6-(dihydrolipoyl)lysine S-acetyltransferase | dihydrolipoylprotein + acetyl-CoA(4-) ⇌ CoA + [Dihydrolipoyllysine-residue acetyltransferase] S-acetyldihydrolipoyllysine | intracellular | 2.3.1.12 | TVG_RS00520 or lpdA or TVG_RS00525 or TVG_RS00530 or TVG_RS07400 or TVG_RS04495 or TVG_RS04500 or porA or TVG_RS04510 | -
MNXR657_i: Acetaldehyde:NAD+ oxidoreductase | H2O + acetaldehyde + NAD(+) ⇌ 2 H(+) + NADH(2-) + acetate | intracellular | 1.17.1.4, 1.2.1.18, 1.2.1.19, 1.2.1.21, 1.2.1.22, 1.2.1.24, 1.2.1.28, 1.2.1.3, 1.2.1.31, 1.2.1.32, 1.2.1.36, 1.2.1.39, 1.2.1.41, 1.2.1.46, 1.2.1.47, 1.2.1.48, 1.2.1.5, 1.2.1.69, 1.2.1.8, 1.5.1.12 | amaB | -
MNXR453_i: Acetate:CoA ligase (AMP-forming) | diphosphate(3-) + AMP + acetyl-CoA(4-) ⇌ CoA + acetate + ATP | intracellular | 6.2.1.1 | TVG_RS00645 or acs or TVG_RS06775 or TVG_RS06785 | -
MNXR658_i: Acetaldehyde:NADP+ oxidoreductase | H2O + NADP(+) + acetaldehyde ⇌ 2 H(+) + acetate + NADPH | intracellular | 1.2.1.3, 1.2.1.4, 1.2.1.5 | amaB | -
MNXR9724_i: Acetate:CoA ligase (ADP-forming) | CoA + acetate + ATP ⇌ acetyl-CoA(4-) + ADP + phosphate | intracellular | 6.2.1.13 | TVG_RS00645 or acs or TVG_RS06775 or TVG_RS06785 | -
MNXR648_i: ethanol:NAD+ oxidoreductase | H(+) + NADH(2-) + acetaldehyde ⇌ ethanol + NAD(+) | intracellular | 1.1.1.1, 1.1.1.6, 1.1.1.71, 1.1.1.78 | TVG_RS02065 or TVG_RS06865 | -
MNXR649_i: Ethanol:NADP+ oxidoreductase | H(+) + NADPH + acetaldehyde ⇌ ethanol + NADP(+) | intracellular | 1.1.1.1, 1.1.1.184, 1.1.1.191, 1.1.1.2, 1.1.1.21, 1.1.1.215, 1.1.1.263, 1.1.1.265, 1.1.1.283, 1.1.1.71, 1.1.1.72, 1.1.1.79, 1.1.1.91 | TVG_RS02065 or TVG_RS06865 | -
MNXR59803_i: ethanol:cytochrome c oxidoreductase | 2 H(+) + 2 ferrocytochrome c + acetaldehyde ⇌ 2 ferricytochrome c + ethanol | intracellular | 1.1.2.8 | TVG_RS02065 or TVG_RS06865 | -
MNXR61040_i: ethanol:cytochrome c oxidoreductase | 2 H(+) + 2 a reduced cytochrome cL + acetaldehyde ⇌ ethanol + 2 Cytochrome cL | intracellular | 1.1.2.7 | TVG_RS02065 or TVG_RS06865 | -
MNXR55831_i: GTP:oxaloacetate carboxy-lyase (adding GTP;phosphoenolpyruvate-forming) | H(+) + oxaloacetate + GTP ⇌ CO(2) + GDP(2-) + phosphoenolpyruvate | intracellular | 4.1.1.32 | TVG_RS01045 | -
MNXR57656_i: ITP:oxaloacetate carboxy-lyase (adding ITP; phosphoenolpyruvate-forming) | H(+) + CO(2) + phosphoenolpyruvate + IDP ⇌ ITP(3-) + oxaloacetate | intracellular | 4.1.1.32, 4.1.1.49 | TVG_RS01045 | -
MNXR4383_i: ATP:oxaloacetate carboxy-lyase (transphosphorylating;phosphoenolpyruvate-forming) | CO(2) + ADP + phosphoenolpyruvate ⇌ ATP + oxaloacetate | intracellular | 4.1.1.49 | TVG_RS01045 | -
MNXR4545_i: ATP:pyruvate 2-O-phosphotransferase | pyruvate + ATP ⇌ H(+) + ADP + phosphoenolpyruvate | intracellular | 2.7.1.40 | pyk or ndk | -
MNXR39683_i: D-Fructose-1,6-bisphosphate 1-phosphohydrolase | H2O + D-fructofuranose 1,6-bisphosphate(4-) ⇌ beta-D-fructofuranose 6-phosphate(2-) + phosphate | intracellular | 3.1.3.11 | fbp | -
MNXR35757_i: alpha-D-Glucose 6-phosphate ketol-isomerase | beta-D-fructofuranose 6-phosphate(2-) ⇌ alpha-D-glucose 6-phosphate(2-) | intracellular | 5.3.1.9 | TVG_RS07690 | -
MNXR34277_i: alpha-D-Glucose 1-phosphate 1,6-phosphomutase | alpha-D-glucose 6-phosphate(2-) ⇌ alpha-D-glucose 1-phosphate(2-) | intracellular | 5.4.2.10, 5.4.2.2, 5.4.2.5, 5.4.2.6, 5.4.2.8 | glmM | -
MNXR6501_i: alpha-D-Glucose 6-phosphate ketol-isomerase | alpha-D-glucose 6-phosphate(2-) ⇌ beta-D-glucose 6-phosphate(2-) | intracellular | 5.1.3.15, 5.3.1.9 | TVG_RS07690 | -
MNXR31472_i: D-glucose-6-phosphate aldose-ketose-isomerase | beta-D-fructofuranose 6-phosphate(2-) ⇌ beta-D-glucose 6-phosphate(2-) | intracellular | 5.3.1.9 | TVG_RS07690 | -
MNXR5673_i: ATP:beta-D-glucose 6-phosphotransferase | H(+) + beta-D-glucose 6-phosphate(2-) + ADP ⇌ beta-D-glucose + ATP | intracellular | 2.7.1.1, 2.7.1.2 | TVG_RS03930 | -
MNXR14975_i: Polyphosphate:D-glucose 6-phosphotransferase | beta-D-glucose + an oligophosphate ⇌ an oligophosphate + beta-D-glucose 6-phosphate(2-) | intracellular | 2.7.1.63 | TVG_RS03930 | -
MNXR14977_i: Polyphosphate:D-glucose 6-phosphotransferase | an oligophosphate + alpha-D-glucose ⇌ an oligophosphate + alpha-D-glucose 6-phosphate(2-) | intracellular | 2.7.1.63 | TVG_RS03930 | -
MNXR14890_i: ATP:alpha-D-glucose 6-phosphotransferase | H(+) + alpha-D-glucose 6-phosphate(2-) + ADP ⇌ ATP + alpha-D-glucose | intracellular | 2.7.1.1, 2.7.1.2 | TVG_RS03930 | -
MNXR14892_i: alpha-D-Glucose 6-phosphate phosphohydrolase | H2O + alpha-D-glucose 6-phosphate(2-) ⇌ phosphate + alpha-D-glucose | intracellular | 3.1.3.9 | TVG_RS03930 | -
MNXR18584_i: ADP:D-glucose 6-phosphotransferase | H(+) + AMP + alpha-D-glucose 6-phosphate(2-) ⇌ ADP + alpha-D-glucose | intracellular | 2.7.1.147 | TVG_RS03930 | -
MNXR18585_i: ADP:D-glucose 6-phosphotransferase | H(+) + AMP + beta-D-glucose 6-phosphate(2-) ⇌ beta-D-glucose + ADP | intracellular | 2.7.1.147 | TVG_RS03930 | -
MNXR39694_i: ATP:D-fructose-6-phosphate 1-phosphotransferase | H(+) + D-fructofuranose 1,6-bisphosphate(4-) + ADP ⇌ ATP + beta-D-fructofuranose 6-phosphate(2-) | intracellular | 2.7.1.11 | fbp | -
MNXR39702_i: ADP:D-fructose-6-phosphate 1-phosphotransferase | H(+) + AMP + D-fructofuranose 1,6-bisphosphate(4-) ⇌ ADP + beta-D-fructofuranose 6-phosphate(2-) | intracellular | 2.7.1.146 | fbp | -

Genes: fbp, amaB, TVG_RS02065, TVG_RS06865, TVG_RS00525, TVG_RS00530, lpdA, TVG_RS00520, TVG_RS07400, TVG_RS04495, TVG_RS04500, porA, TVG_RS04510, pyk, ndk, eno, TVG_RS01340, TVG_RS03940, TVG_RS04490, TVG_RS06195, TVG_RS06885, TVG_RS07690, glmM, TVG_RS03930, TVG_RS04560, TVG_RS04565, TVG_RS07135, TVG_RS07140, TVG_RS02775, TVG_RS01045, TVG_RS02385, TVG_RS04280, TVG_RS06635, TVG_RS00645, acs, TVG_RS06775, TVG_RS06785